Path2Models BMID000000142638: Aminoacyl-tRNA biosynthesis
Organism: Mycobacterium tuberculosis (strain CCDC5079)
22 reactions and 23 genes.
The model assigns no subsystems; reactions are grouped by the KEGG pathway of their KEGG reaction, so a group may be only a fragment of its pathway. Arrows are two-way because the pipeline did not curate directions.

- (6S)-5,6,7,8-tetrahydrofolate + N-formylmethionyl-tRNA(fMet) <=> 10-formyltetrahydrofolate(2-) + Met-tRNA(Met) in the intracellular. 10-Formyltetrahydrofolate:L-methionyl-tRNA N-formyltransferase (EC 2.1.2.9), encoded by CCDC5079_1305. KEGG R03940.
- H(+) + diphosphate(3-) + AMP + Met-tRNA(Met) <=> ATP + L-methionine zwitterion + tRNA(Met) in the intracellular. L-Methionine:tRNAMet ligase (AMP-forming) (EC 6.1.1.10), encoded by CCDC5079_0931. KEGG R03659.
- H(+) + ATP + L-cysteine zwitterion + tRNA(Cys) <=> diphosphate(3-) + AMP + L-cysteinyl-tRNA(Cys) in the intracellular. L-Cysteine:tRNA(Cys) ligase (AMP-forming) (EC 6.1.1.16), encoded by CCDC5079_3321. KEGG R03650.
- ATP + L-glutamate + tRNA(Glu) <=> diphosphate(3-) + AMP + L-glutamyl-tRNA(Glu) in the intracellular. L-glutamate:tRNA(Glu) ligase (AMP-forming) (EC 6.1.1.17, 6.1.1.24), encoded by CCDC5079_2748. KEGG R05578.
- H2O + ATP + L-glutamine zwitterion + L-glutamyl-tRNA(Glu) <=> 2 H(+) + ADP + L-glutamate + Gln-tRNA(Gln) + phosphate in the intracellular. Glu-tRNA(Gln):L-glutamine amido-ligase(ADP-forming) (EC 6.3.5.7), encoded by CCDC5079_2764 or CCDC5079_2766. KEGG R03905.
- H2O + ATP + L-glutamine zwitterion + L-aspartyl-tRNA(Asn) <=> 2 H(+) + ADP + L-glutamate + Asn-tRNA(Asn) + phosphate in the intracellular. Asp-tRNA(Asn):L-glutamine amido-ligase (ADP-forming) (EC 6.3.5.6), encoded by CCDC5079_2764 or CCDC5079_2766. KEGG R04212.
- H(+) + diphosphate(3-) + AMP + L-isoleucyl-tRNA(Ile) <=> L-isoleucine zwitterion + ATP + tRNA(Ile) in the intracellular. L-Isoleucine:tRNA(Ile) ligase (AMP-forming) (EC 6.1.1.5), encoded by CCDC5079_1432. KEGG R03656.
- H(+) + diphosphate(3-) + AMP + L-histidyl-tRNA(His) <=> L-histidine zwitterion + ATP + tRNA(His) in the intracellular. L-Histidine:tRNA(His) ligase (AMP-forming) (EC 6.1.1.21), encoded by CCDC5079_2379. KEGG R03655.
- H(+) + diphosphate(3-) + AMP + L-phenylalanyl-tRNA(Phe) <=> ATP + tRNA(Phe) + L-phenylalanine in the intracellular. L-Phenylalanine:tRNA(Ala) ligase (AMP-forming) (EC 6.1.1.20), encoded by CCDC5079_1525 or CCDC5079_1526. KEGG R03660.
- 2 H(+) + diphosphate(3-) + AMP + Arg-tRNA(Arg) <=> ATP + L-argininium(1+) + tRNA(Arg) in the intracellular. L-Arginine:tRNA(Arg) ligase (AMP-forming) (EC 6.1.1.19), encoded by CCDC5079_1195. KEGG R03646.
- H(+) + diphosphate(3-) + AMP + glycyl-tRNA(Gly) <=> glycine + ATP + tRNA(Gly) in the intracellular. glycine:tRNA(Gly) ligase (AMP-forming) (EC 6.1.1.14), encoded by CCDC5079_2179. KEGG R03654.
- ATP + L-aspartate(1-) + tRNA(Asp) <=> diphosphate(3-) + AMP + L-aspartyl-tRNA(Asn) in the intracellular. L-Aspartate:tRNA(Asp) ligase (AMP-forming) (EC 6.1.1.12, 6.1.1.23), encoded by CCDC5079_2371. KEGG R05577.
- H(+) + diphosphate(3-) + AMP + L-seryl-tRNA(Ser) <=> ATP + L-serine + tRNA(Ser) in the intracellular. L-Serine:tRNA(Ser) ligase (AMP-forming) (EC 6.1.1.11), encoded by CCDC5079_3564. KEGG R03662.
- H(+) + ATP + L-serine + tRNA(Sec) <=> diphosphate(3-) + AMP + L-seryl-tRNA(Sec) in the intracellular. L-serine:tRNASec ligase (AMP-forming) (EC 6.1.1.11), encoded by CCDC5079_3564. KEGG R08218.
- H(+) + diphosphate(3-) + AMP + L-valyl-tRNA(Val) <=> L-valine zwitterion + ATP + tRNA(Val) in the intracellular. L-Valine:tRNAVal ligase (AMP-forming) (EC 6.1.1.9), encoded by CCDC5079_2261. KEGG R03665.
- H(+) + diphosphate(3-) + AMP + Ala-tRNA(Ala) <=> ATP + L-alanine zwitterion + tRNA(Ala) in the intracellular. L-Alanine:tRNA(Ala) ligase (AMP-forming) (EC 6.1.1.7), encoded by CCDC5079_2353. KEGG R03038.
- H(+) + ATP + L-lysinium(1+) + MNXM95609 <=> diphosphate(3-) + AMP + L-lysyl-tRNA(Lys) in the intracellular. L-Lysine:tRNALys ligase (AMP-forming) (EC 6.1.1.6), encoded by CCDC5079_1517 or CCDC5079_3339. KEGG R03658.
- H(+) + diphosphate(3-) + AMP + Leu-tRNA(Leu) <=> L-leucine zwitterion + ATP + tRNA(Leu) in the intracellular. L-Leucine:tRNA(Leu) ligase (AMP-forming) (EC 6.1.1.4), encoded by CCDC5079_0038. KEGG R03657.
- H(+) + diphosphate(3-) + AMP + L-threonyl-tRNA(Thr) <=> L-threonine zwitterion + ATP + tRNA(Thr) in the intracellular. L-Threonine:tRNA(Thr) ligase (AMP-forming) (EC 6.1.1.3), encoded by CCDC5079_2412. KEGG R03663.
- H(+) + diphosphate(3-) + AMP + L-tryptophyl-tRNA(Trp) <=> ATP + tRNA(Trp) + L-tryptophan zwitterion in the intracellular. L-Tryptophan -tRNA(Trp) ligase (AMP-forming) (EC 6.1.1.2), encoded by CCDC5079_3086. KEGG R03664.
- H(+) + diphosphate(3-) + AMP + L-tyrosyl-tRNA(Tyr) <=> ATP + L-tyrosine zwitterion + tRNA(Tyr) in the intracellular. L-Tyrosine:tRNA(Tyr) ligase (AMP-forming) (EC 6.1.1.1), encoded by CCDC5079_1565. KEGG R02918.
- H(+) + diphosphate(3-) + AMP + L-prolyl-tRNA(Pro) <=> L-proline + ATP + tRNA(Pro) in the intracellular. L-proline:tRNA(Pro) ligase (AMP-forming) (EC 6.1.1.15), encoded by CCDC5079_2607. KEGG R03661.